Methylglyoxal Metabolism in an organism or community that the file does not name
Subsystem of 2015_07_30_model (marichards/methanococcus), a genome-scale metabolic model of an organism or community that the file does not name. It holds 9 reactions and 3 genes.

reaction | equation | compartment | EC | gene rule | PMID
aldehyde dehydrogenase (glyoxylate, NAD) | H2O + NAD + Glyoxalate <=> 2 H + NADH + Oxalate | cytosol | - | - | -
D-Fructose 1,6-bisphosphate phosphohydrolase | H2O + D-fructose-1_6-bisphosphate <=> H + Phosphate + D-fructose-1-phosphate | cytosol | 3.1.3.68 | - | -
D-Fructose-6-phosphate D-glyceraldehyde-3-phosphate-lyase | Phosphate + D-fructose-1-phosphate => Glycerone-phosphate + Glyceraldehyde3-phosphate | cytosol | - | mmp0293 | -
2-Oxopropanal synthase | Glyceraldehyde3-phosphate <=> Phosphate + 2-Oxopropanal | cytosol | - | mmp0687 | -
6-Deoxy-5-ketofructose-1-phosphate synthase (Fructose-1,6-bisphosphate utilizing) | D-fructose-1_6-bisphosphate + 2-Oxopropanal => Glyceraldehyde3-phosphate + 6-deoxy-5-ketofructose-1-phosphate | cytosol | - | mmp0293 | -
6-Deoxy-5-ketofructose-1-phosphate synthase (Fructose-1-phosphate utilizing) | D-fructose-1-phosphate + 2-Oxopropanal => Glyceraldehyde3-phosphate + 6-deoxy-5-ketofructose-1-phosphate | cytosol | - | mmp0293 | -
(S)-Lactaldehyde:NADP+ oxidoreductase | NADP + L-Lactaldehyde <=> H + NADPH + 2-Oxopropanal | cytosol | 1.2.1.49 | - | -
Glycerone-phosphate synthase | Pyruvate + Formaldehyde <=> CO2 + Glycerone-phosphate | cytosol | - | mmp0142 | -
(S)-Lactaldehyde:F420 oxidoreductase | Coenzyme_F420 + L-Lactaldehyde => H + Reduced_coenzyme_F420 + 2-Oxopropanal | cytosol | - | - | -

Genes: mmp0293, mmp0687, mmp0142